D-galactosamine and N-acetyl-D-galactosamine degradation in an organism or community that the file does not name
Subsystem of B_producta (DriesClose/Validation-PaRMMoSaHN), a genome-scale metabolic model of an organism or community that the file does not name. It holds 4 reactions and 8 genes.

1. N-Acetyl-D-glucosamine-6-phosphate amidohydrolase (rxn01484_c0), EC 3.5.1.25, 3.5.1.80
   H2O + N-Acetyl-D-glucosamine 6-phosphate -> Acetate + D-Glucosamine phosphate  (cytosol)
   Genes: OCPOBL_19795

2. N-Acetyl-D-galactosamine 6-phosphate amidohydrolase (rxn03504_c0), EC 3.5.1.25, 3.5.1.80
   H2O + N-Acetyl-D-galactosamine 6-phosphate <-> Acetate + D-Galactosamine 6-phosphate  (cytosol)
   Genes: OCPOBL_19795

3. ATP:D-tagatose-6-phosphate 1-phosphotransferase (rxn02314_c0), EC 2.7.1.11
   ATP + D-Tagatose 6-phosphate -> H+ + ADP + D-Tagatose 1,6-biphosphate  (cytosol)
   Genes: OCPOBL_17685 or OCPOBL_20370 or OCPOBL_22900

4. D-tagatose 1,6-bisphosphate D-glyceraldehyde-3-phosphate-lyase (glycerone-phosphate-forming) (rxn00787_c0), EC 4.1.2.40
   D-Tagatose 1,6-biphosphate <-> Glycerone-phosphate + Glyceraldehyde3-phosphate  (cytosol)
   Genes: OCPOBL_11125 or OCPOBL_14685 or OCPOBL_21585 or OCPOBL_25845